Urea cycle in Enterococcus faecalis B1005
Subsystem of AGORA2 Enterococcus faecalis B1005, a genome-scale metabolic model of Enterococcus faecalis B1005, version 2.01. It holds 4 reactions and 1 gene.

- L-Glutamate 5-semialdehyde → 1-Pyrroline-5-carboxylate + H2O + H+ in the cytosol. L-Glutamate 5-Semialdehyde Dehydratase (Spontaneous), no gene assigned.
- Carbamoyl phosphate + Ornithine ⇌ L-citrulline + H+ + phosphate in the cytosol. ornithine carbamoyltransferase (EC 2.1.3.3), encoded by 1157378.3.143_21.peg.
- H+ + Ornithine → CO2 + Putrescine in the cytosol. Ornithine Decarboxylase (EC 4.1.1.17), no gene assigned.
- S-Adenosylmethioninamine + Putrescine → 5-Methylthioadenosine + H+ + Spermidine in the cytosol. Spermidine Synthase (EC 2.5.1.16), no gene assigned.